glucosinolate biosynthesis from dihomomethionine in an organism or community that the file does not name
Subsystem of filtered-Reactions.tbl (DriesClose/Validation-PaRMMoSaHN), a genome-scale metabolic model of an organism or community that the file does not name. It holds 7 reactions and 7 genes.

- H2O + L-Cysteine -> H+ + Pyruvate + NH3 + H2S in the cytosol. L-Cysteine hydrogen-sulfide-lyase (deaminating; pyruvate-forming) (EC 4.4.1.1, 4.2.1.15), encoded by HFBJIN_01355 or HFBJIN_01360 or HFBJIN_03310 or HFBJIN_03375 or HFBJIN_03410 or HFBJIN_04290 or HFBJIN_18215. KEGG R00782; MetaNetX MNXR96994.
- H2O + L-Cystine <-> Pyruvate + NH3 + Thiocysteine in the cytosol. L-Cystine L-Cysteine-lyase (deaminating) (EC 4.4.1.1, 4.2.1.15), encoded by HFBJIN_01355 or HFBJIN_01360 or HFBJIN_03310 or HFBJIN_03375 or HFBJIN_03410 or HFBJIN_04290 or HFBJIN_18215. KEGG R02408; MetaNetX MNXR96943.
- H2O + Cystathionine -> Pyruvate + NH3 + Homocysteine in the cytosol. Cystathionine L-homocysteine-lyase (deaminating) (EC 4.4.1.13, 4.4.1.6, 4.4.1.8), encoded by HFBJIN_01355 or HFBJIN_03310 or HFBJIN_03375 or HFBJIN_03410 or HFBJIN_04290 or HFBJIN_18215.
- H2O + Selenocystathionine -> Pyruvate + NH3 + Selenohomocysteine in the cytosol. Selenocystathionine L-homocysteine-lyase (deaminating) (EC 4.4.1.13, 4.4.1.6, 4.4.1.8), encoded by HFBJIN_01355 or HFBJIN_03310 or HFBJIN_03375 or HFBJIN_03410 or HFBJIN_04290 or HFBJIN_18215. KEGG R04941; MetaNetX MNXR104316.
- H2O + H+ + S-Alkyl-L-cysteine -> Pyruvate + NH3 + Alkyl thiol in the cytosol. S-Alkyl-L-cysteine alkylthiol-lyase (deaminating) (EC 4.4.1.13, 4.4.1.6, 4.4.1.8), encoded by HFBJIN_01355 or HFBJIN_03310 or HFBJIN_03375 or HFBJIN_03410 or HFBJIN_04290 or HFBJIN_18215. KEGG R02953; MetaNetX MNXR107849.
- H2O + H+ + S-Aryl-L-cysteine -> Pyruvate + NH3 + RSH in the cytosol. RS-CH2-CH(NH3+)COO- thiol-lyase (deaminating) (EC 4.4.1.13, 4.4.1.6, 4.4.1.8), encoded by HFBJIN_01355 or HFBJIN_03310 or HFBJIN_03375 or HFBJIN_03410 or HFBJIN_04290 or HFBJIN_18215. KEGG R03528; MetaNetX MNXR108231.
- H2O + (2R)-2-azaniumyl-4-{[(2R)-2-azaniumyl-2-carboxylatoethyl]sulfanyl}butanoate -> Pyruvate + NH3 + Homocysteine in the cytosol. L-cystathionine L-homocysteine-lyase (deaminating; pyruvate-forming) (EC 4.4.1.13, 4.4.1.6, 4.4.1.8), encoded by HFBJIN_01355 or HFBJIN_03310 or HFBJIN_03375 or HFBJIN_03410 or HFBJIN_04290 or HFBJIN_18215.

Genes: HFBJIN_01355, HFBJIN_01360, HFBJIN_03310, HFBJIN_03375, HFBJIN_03410, HFBJIN_04290, HFBJIN_18215